One subsystem of 1403336.3 (emmamglass/PATHGENN), a genome-scale metabolic model of Porphyromonas gingivalis AJW4: 8 reactions and 11 genes.
The model file names no subsystems; reactions are grouped by the subsystem or pathway that their identifiers have in BiGG, VMH, KEGG or MetaCyc, so a group may be only a fragment of its pathway.
Gene identifiers with a prefix, such as pgi:PG_1094, appear to be sequence matches in KEGG and can belong to other species.

- D-Mannose1-phosphate <-> D-mannose-6-phosphate in the cytosol. D-Mannose 6-phosphate 1,6-phosphomutase (EC 5.4.2.8), encoded by pgi:PG_1094.
- D-mannose-6-phosphate <-> 6-O-phosphonato-beta-D-fructofuranose in the cytosol. D-mannose-6-phosphate aldose-ketose-isomerase (EC 5.3.1.8), encoded by pgi:PG_0468.
- PPi + 6-O-phosphonato-beta-D-fructofuranose <-> Phosphate + H+ + 1,6-di-O-phosphonato-beta-D-fructofuranose in the cytosol. Diphosphate:Beta-D-Fructose-6-Phosphate 1-Phosphotransferase (EC 2.7.1.90), encoded by pgn:PGN_0275.
- GTP + D-Mannose1-phosphate -> PPi + GDP-mannose in the cytosol. Mannose-1-Phosphate Guanylyltransferase (EC 2.7.7.13), encoded by pgt:PGTDC60_2241 or ful:C4N20_04100.
- GDP-mannose -> GDP-4-dehydro-D-rhamnose + H2O in the cytosol. GDP-D-mannose 4,6-dehydratase (EC 4.2.1.47), encoded by hty:BN2458_PEG0800 or pgn:PGN_1078.
- NADPH + H+ + GDP-4-dehydro-D-rhamnose <-> GDP-L-fucose + NADP in the cytosol. GDP-L-fucose synthase (EC 1.1.1.271), encoded by pgi:PG_1289.
- D-fructose-1-phosphate <-> D-Glyceraldehyde + Glycerone-phosphate in the cytosol. D-Fructose 1-phosphate D-glyceraldehyde-3-phosphate-lyase (EC 4.1.2.13), encoded by pgt:PGTDC60_1381.
- D-Allose 6-phosphate <-> Allulose 6-phosphate in the cytosol. D-Allose-6-Phosphate Aldose-Ketose-Isomerase (EC 5.3.1.-), encoded by pgi:PG_1747 or pcay:FRD00_24375.

Genes: hty:BN2458_PEG0800, pgn:PGN_1078, pgi:PG_1094, pgi:PG_1289, pgt:PGTDC60_2241, ful:C4N20_04100, pgt:PGTDC60_1381, pgi:PG_1747, pcay:FRD00_24375, pgi:PG_0468, pgn:PGN_0275

Subsystem: Fructose and mannose metabolism